MYb375 (Mvgnu/glyclact): Oxidative Phosphorylation
Organism: an organism or community that the file does not name
39 reactions and 71 genes.
The model file names no subsystems; reactions are grouped by the subsystem or pathway that their identifiers have in BiGG, VMH, KEGG or MetaCyc, so a group may be only a fragment of its pathway.

- ADP [cytosol] + 4 H+ [periplasm] + Phosphate [cytosol] ⇌ ATP [cytosol] + H2O [cytosol] + 3 H+ [cytosol]. ATP synthase (four protons for one ATP) (periplasm) (EC 3.6.3.14), encoded by (NOEGBLFC_00459 and NOEGBLFC_00460 and NOEGBLFC_00461 and NOEGBLFC_00462 and NOEGBLFC_00463 and NOEGBLFC_00464 and NOEGBLFC_00465 and NOEGBLFC_00466) or (NOEGBLFC_00459 and NOEGBLFC_00460 and NOEGBLFC_00461 and NOEGBLFC_00462 and NOEGBLFC_00463 and NOEGBLFC_00464 and NOEGBLFC_00465 and NOEGBLFC_00466 and NOEGBLFC_00467).
- 2 H+ [cytosol] + 0.5 O2 [cytosol] + Ubiquinol-8 [cytosol] → H2O [cytosol] + 2 H+ [periplasm] + Ubiquinone-8 [cytosol]. Cytochrome oxidase bd (ubiquinol-8: 2 protons) (periplasm), encoded by (NOEGBLFC_00538 and NOEGBLFC_00539) or (NOEGBLFC_00628 and NOEGBLFC_00629) or (NOEGBLFC_00628 and NOEGBLFC_00629 and NOEGBLFC_00630).
- 4 H+ [cytosol] + 0.5 O2 [cytosol] + Ubiquinol-8 [cytosol] → H2O [cytosol] + 4 H+ [periplasm] + Ubiquinone-8 [cytosol]. Cytochrome oxidase bo3 (ubiquinol-8: 4 protons) (periplasm), encoded by (NOEGBLFC_01898 and NOEGBLFC_01899) or (NOEGBLFC_01897 and NOEGBLFC_01898 and NOEGBLFC_01899 and NOEGBLFC_01900).
- Formate [periplasm] + 2 H+ [cytosol] + Ubiquinone-8 [cytosol] → CO2 [periplasm] + H+ [periplasm] + Ubiquinol-8 [cytosol]. Formate dehydrogenase (quinone-8) (periplasm), encoded by NOEGBLFC_00406 or (NOEGBLFC_00407 and NOEGBLFC_00408) or (NOEGBLFC_00406 and NOEGBLFC_00407 and NOEGBLFC_00408).
- Formate [periplasm] + 2 H+ [cytosol] + Ubiquinone-8 [cytosol] → CO2 [cytosol] + H+ [periplasm] + Ubiquinol-8 [cytosol]. Formate dehydrogenase (quinone-8) (periplasm) (EC 1.2.2.1), encoded by NOEGBLFC_00406 or (NOEGBLFC_00406 and NOEGBLFC_00407 and NOEGBLFC_00408).
- Glycerol 3-phosphate + Ubiquinone-8 → Dihydroxyacetone phosphate + Ubiquinol-8 in the cytosol. Glycerol-3-phosphate dehydrogenase (ubiquinone-8), encoded by NOEGBLFC_00107.
- D-Glucose [periplasm] + H2O [periplasm] + Ubiquinone-8 [cytosol] → D-Gluconate [periplasm] + H+ [periplasm] + Ubiquinol-8 [cytosol]. Glucose dehydrogenase (ubiquinone-8 as acceptor) (periplasm), encoded by NOEGBLFC_00517 or NOEGBLFC_00780 or NOEGBLFC_02782.
- D-Lactate + Ubiquinone-8 → Pyruvate + Ubiquinol-8 in the cytosol. D-lactate dehydrogenase, encoded by NOEGBLFC_00719.
- H2O + Pyruvate + Ubiquinone-8 → Acetate + CO2 + Ubiquinol-8 in the cytosol. Pyruvate oxidase, encoded by NOEGBLFC_00815.
- L-Lactate + Ubiquinone-8 → Pyruvate + Ubiquinol-8 in the cytosol. L-Lactate dehydrogenase (ubiquinone) (EC 1.1.2.3), encoded by NOEGBLFC_01650.
- 4 H+ [cytosol] + NADH [cytosol] + Ubiquinone-8 [cytosol] → 3 H+ [periplasm] + NAD+ [cytosol] + Ubiquinol-8 [cytosol]. NADH dehydrogenase (ubiquinone-8 & 3 protons) (periplasm) (EC 1.6.5.3), encoded by (NOEGBLFC_04156 and NOEGBLFC_04157 and NOEGBLFC_04158 and NOEGBLFC_04159 and NOEGBLFC_04160 and NOEGBLFC_04161 and NOEGBLFC_04163 and NOEGBLFC_04164 and NOEGBLFC_04165 and NOEGBLFC_04166 and NOEGBLFC_04167) or (NOEGBLFC_04155 and NOEGBLFC_04156 and NOEGBLFC_04157 and NOEGBLFC_04158 and NOEGBLFC_04159 and NOEGBLFC_04160 and NOEGBLFC_04161 and NOEGBLFC_04162 and NOEGBLFC_04163 and NOEGBLFC_04164 and NOEGBLFC_04165 and NOEGBLFC_04166) or (NOEGBLFC_04155 and NOEGBLFC_04156 and NOEGBLFC_04158 and NOEGBLFC_04159 and NOEGBLFC_04160 and NOEGBLFC_04161 and NOEGBLFC_04162 and NOEGBLFC_04163 and NOEGBLFC_04164 and NOEGBLFC_04165 and NOEGBLFC_04166 and NOEGBLFC_04167) or (NOEGBLFC_04156 and NOEGBLFC_04157 and NOEGBLFC_04158 and NOEGBLFC_04159 and NOEGBLFC_04160 and NOEGBLFC_04161 and NOEGBLFC_04162 and NOEGBLFC_04163 and NOEGBLFC_04164 and NOEGBLFC_04165 and NOEGBLFC_04166 and NOEGBLFC_04167) or (NOEGBLFC_04155 and NOEGBLFC_04156 and NOEGBLFC_04157 and NOEGBLFC_04158 and NOEGBLFC_04159 and NOEGBLFC_04160 and NOEGBLFC_04161 and NOEGBLFC_04162 and NOEGBLFC_04163 and NOEGBLFC_04164 and NOEGBLFC_04165 and NOEGBLFC_04166 and NOEGBLFC_04167).
- 2-Demethylmenaquinone 8 [cytosol] + 4 H+ [cytosol] + NADH [cytosol] → 2-Demethylmenaquinol 8 [cytosol] + 3 H+ [periplasm] + NAD+ [cytosol]. NADH dehydrogenase (demethylmenaquinone-8 & 3 protons) (periplasm) (EC 1.6.5.3), encoded by (NOEGBLFC_04156 and NOEGBLFC_04157 and NOEGBLFC_04158 and NOEGBLFC_04159 and NOEGBLFC_04160 and NOEGBLFC_04161 and NOEGBLFC_04163 and NOEGBLFC_04164 and NOEGBLFC_04165 and NOEGBLFC_04166 and NOEGBLFC_04167) or (NOEGBLFC_04155 and NOEGBLFC_04156 and NOEGBLFC_04157 and NOEGBLFC_04158 and NOEGBLFC_04159 and NOEGBLFC_04160 and NOEGBLFC_04161 and NOEGBLFC_04162 and NOEGBLFC_04163 and NOEGBLFC_04164 and NOEGBLFC_04165 and NOEGBLFC_04166) or (NOEGBLFC_04155 and NOEGBLFC_04156 and NOEGBLFC_04158 and NOEGBLFC_04159 and NOEGBLFC_04160 and NOEGBLFC_04161 and NOEGBLFC_04162 and NOEGBLFC_04163 and NOEGBLFC_04164 and NOEGBLFC_04165 and NOEGBLFC_04166 and NOEGBLFC_04167) or (NOEGBLFC_04156 and NOEGBLFC_04157 and NOEGBLFC_04158 and NOEGBLFC_04159 and NOEGBLFC_04160 and NOEGBLFC_04161 and NOEGBLFC_04162 and NOEGBLFC_04163 and NOEGBLFC_04164 and NOEGBLFC_04165 and NOEGBLFC_04166 and NOEGBLFC_04167) or (NOEGBLFC_04155 and NOEGBLFC_04156 and NOEGBLFC_04157 and NOEGBLFC_04158 and NOEGBLFC_04159 and NOEGBLFC_04160 and NOEGBLFC_04161 and NOEGBLFC_04162 and NOEGBLFC_04163 and NOEGBLFC_04164 and NOEGBLFC_04165 and NOEGBLFC_04166 and NOEGBLFC_04167).
- H+ + NADH + Ubiquinone-8 → NAD+ + Ubiquinol-8 in the cytosol. NADH dehydrogenase (ubiquinone-8 ), encoded by NOEGBLFC_00048 or NOEGBLFC_01039 or NOEGBLFC_02084 or NOEGBLFC_03729 or NOEGBLFC_04062.
- 2-Demethylmenaquinone 8 + H+ + NADH → 2-Demethylmenaquinol 8 + NAD+ in the cytosol. NADH dehydrogenase (demethylmenaquinone-8 & 0 protons), encoded by NOEGBLFC_00048 or NOEGBLFC_01039 or NOEGBLFC_03729 or NOEGBLFC_04062.
- H+ + NADPH + Ubiquinone-8 → NADP+ + Ubiquinol-8 in the cytosol. NADPH Quinone Reductase (Ubiquinone-8), encoded by NOEGBLFC_01545 or NOEGBLFC_02084 or NOEGBLFC_04679.
- 2-Demethylmenaquinone 8 + H+ + NADPH → 2-Demethylmenaquinol 8 + NADP+ in the cytosol. NADPH Quinone Reductase (2-Demethylmenaquinone-8), encoded by NOEGBLFC_01545.
- NAD+ + NADPH → NADH + NADP+ in the cytosol. NAD transhydrogenase (EC 1.6.1.1, 1.6.1.2, 1.6.1.3), encoded by NOEGBLFC_01258 or (NOEGBLFC_03500 and NOEGBLFC_03501).
- 2 H+ [cytosol] + Nitrate [cytosol] + Ubiquinol-8 [cytosol] → H2O [cytosol] + 2 H+ [periplasm] + Nitrite [cytosol] + Ubiquinone-8 [cytosol]. Nitrate reductase (Ubiquinol-8) (periplasm), encoded by (NOEGBLFC_02260 and NOEGBLFC_02262 and NOEGBLFC_02264) or (NOEGBLFC_02260 and NOEGBLFC_02261 and NOEGBLFC_02262 and NOEGBLFC_02264).
- 5 H+ + 3 NADH + Nitrite → 2 H2O + 3 NAD+ + Ammonium in the cytosol. Nitrite Reductase (NADH) (EC 1.7.1.15, 1.7.1.4), encoded by NOEGBLFC_02985.
- ATP + Phosphate → ADP + Diphosphate in the cytosol. Polyphosphate kinase, encoded by NOEGBLFC_00702 or NOEGBLFC_04358.
- ATP + Diphosphate → ADP + Inorganic triphosphate in the cytosol. Polyphosphate kinase, encoded by NOEGBLFC_00702 or NOEGBLFC_04358.
- 2 O2 + Ubiquinol-8 → 2 H+ + 2 Superoxide anion + Ubiquinone-8 in the cytosol. Quinol monooxygenase (Ubiquinol-8), encoded by NOEGBLFC_01544.
- Ubiquinone-8 + Succinate → Fumarate + Ubiquinol-8 in the cytosol. Succinate dehydrogenase (irreversible), encoded by (NOEGBLFC_00621 and NOEGBLFC_00622 and NOEGBLFC_00623) or (NOEGBLFC_00620 and NOEGBLFC_00621 and NOEGBLFC_00622 and NOEGBLFC_00623).
- Ubiquinol-8 [cytosol] + Tetrathionate [periplasm] → 2 H+ [periplasm] + Ubiquinone-8 [cytosol] + 2 Thiosulfate [periplasm]. Tetrathionate Dehydrogenase ubiquinone 8  periplasm, no gene assigned.
- 2 H+ [periplasm] + NADH [cytosol] + NADP+ [cytosol] → 2 H+ [cytosol] + NAD+ [cytosol] + NADPH [cytosol]. NAD(P) transhydrogenase (periplasm) (EC 1.6.1.1), encoded by NOEGBLFC_03500 and NOEGBLFC_03501.
- H+ + NADPH + Oxidized thioredoxin → NADP+ + Reduced thioredoxin in the cytosol. Thioredoxin reductase (NADPH) (EC 1.6.4.5, 1.8.1.9), encoded by NOEGBLFC_00190 or NOEGBLFC_01831 or NOEGBLFC_01978 or NOEGBLFC_04497 or (NOEGBLFC_00828 and NOEGBLFC_02065) or (NOEGBLFC_00828 and NOEGBLFC_04497).
- L-Carnitine + Crotonobetainyl-CoA ⇌ L-Carnitinyl-CoA + Crotonobetaine in the cytosol. Crotonobetainyl-CoA: carnitine CoA transferase (EC 2.8.3.21), no gene assigned.
- L-Carnitinyl-CoA ⇌ Crotonobetainyl-CoA + H2O in the cytosol. Carnityl-CoA dehydratse (EC 4.2.1.149), encoded by NOEGBLFC_01198.
- 2 H+ [cytosol] + Menaquinol 8 [cytosol] + 0.5 O2 [cytosol] → H2O [cytosol] + 2 H+ [periplasm] + Menaquinone 8 [cytosol]. Cytochrome oxidase bd (menaquinol-8: 2 protons) (periplasm), encoded by NOEGBLFC_04130 or (NOEGBLFC_00628 and NOEGBLFC_00629).
- Formate [periplasm] + 2 H+ [cytosol] + Menaquinone 8 [cytosol] → CO2 [periplasm] + H+ [periplasm] + Menaquinol 8 [cytosol]. Formate Dehydrogenase (menaquinone-8) (periplasm), encoded by NOEGBLFC_00406 or (NOEGBLFC_00407 and NOEGBLFC_00408) or (NOEGBLFC_00406 and NOEGBLFC_00407 and NOEGBLFC_00408).
- Dimethyl sulfoxide [periplasm] + Menaquinol 8 [cytosol] → Dimethyl sulfide [periplasm] + H2O [periplasm] + Menaquinone 8 [cytosol]. Dimethyl sulfoxide reductase (Menaquinol 8) (periplasm), no gene assigned.
- Formate [periplasm] + 2 H+ [cytosol] + Menaquinone 8 [cytosol] → CO2 [cytosol] + H+ [periplasm] + Menaquinol 8 [cytosol]. Formate Dehydrogenase (menaquinone-8) (periplasm) (EC 1.2.2.1), encoded by NOEGBLFC_00406 or (NOEGBLFC_00406 and NOEGBLFC_00407 and NOEGBLFC_00408).
- 2 H+ [cytosol] + Menaquinol 8 [cytosol] + Nitrate [cytosol] → H2O [cytosol] + 2 H+ [periplasm] + Menaquinone 8 [cytosol] + Nitrite [cytosol]. Nitrate reductase (Menaquinol-8) (periplasm), encoded by (NOEGBLFC_02260 and NOEGBLFC_02262 and NOEGBLFC_02264) or (NOEGBLFC_02260 and NOEGBLFC_02261 and NOEGBLFC_02262 and NOEGBLFC_02264).
- L-Lactate + Menaquinone 8 → Menaquinol 8 + Pyruvate in the cytosol. L-Lactate dehydrogenase (menaquinone) (EC 1.1.2.3), encoded by NOEGBLFC_01650.
- Menaquinol 8 + 2 O2 → 2 H+ + Menaquinone 8 + 2 Superoxide anion in the cytosol. Quinol monooxygenase (menaquinol 8), encoded by NOEGBLFC_01544.
- H+ + Menaquinone 8 + NADH → Menaquinol 8 + NAD+ in the cytosol. NADH dehydrogenase (menaquinone-8 & 0 protons), encoded by NOEGBLFC_00048 or NOEGBLFC_01039 or NOEGBLFC_03729 or NOEGBLFC_04062.
- H+ [periplasm] + Menaquinol 8 [cytosol] + Trimethylamine N-oxide [periplasm] → H2O [periplasm] + Menaquinone 8 [cytosol] + Trimethylamine [periplasm]. Trimethylamine N-oxide reductase (menaquinol 8) (periplasm), no gene assigned.
- 4 H+ [cytosol] + Menaquinone 8 [cytosol] + NADH [cytosol] → 3 H+ [periplasm] + Menaquinol 8 [cytosol] + NAD+ [cytosol]. NADH dehydrogenase (menaquinone-8 & 3 protons) (periplasm) (EC 1.6.5.3), encoded by (NOEGBLFC_04156 and NOEGBLFC_04157 and NOEGBLFC_04158 and NOEGBLFC_04159 and NOEGBLFC_04160 and NOEGBLFC_04161 and NOEGBLFC_04163 and NOEGBLFC_04164 and NOEGBLFC_04165 and NOEGBLFC_04166 and NOEGBLFC_04167) or (NOEGBLFC_04155 and NOEGBLFC_04156 and NOEGBLFC_04157 and NOEGBLFC_04158 and NOEGBLFC_04159 and NOEGBLFC_04160 and NOEGBLFC_04161 and NOEGBLFC_04162 and NOEGBLFC_04163 and NOEGBLFC_04164 and NOEGBLFC_04165 and NOEGBLFC_04166) or (NOEGBLFC_04155 and NOEGBLFC_04156 and NOEGBLFC_04158 and NOEGBLFC_04159 and NOEGBLFC_04160 and NOEGBLFC_04161 and NOEGBLFC_04162 and NOEGBLFC_04163 and NOEGBLFC_04164 and NOEGBLFC_04165 and NOEGBLFC_04166 and NOEGBLFC_04167) or (NOEGBLFC_04156 and NOEGBLFC_04157 and NOEGBLFC_04158 and NOEGBLFC_04159 and NOEGBLFC_04160 and NOEGBLFC_04161 and NOEGBLFC_04162 and NOEGBLFC_04163 and NOEGBLFC_04164 and NOEGBLFC_04165 and NOEGBLFC_04166 and NOEGBLFC_04167) or (NOEGBLFC_04155 and NOEGBLFC_04156 and NOEGBLFC_04157 and NOEGBLFC_04158 and NOEGBLFC_04159 and NOEGBLFC_04160 and NOEGBLFC_04161 and NOEGBLFC_04162 and NOEGBLFC_04163 and NOEGBLFC_04164 and NOEGBLFC_04165 and NOEGBLFC_04166 and NOEGBLFC_04167).
- H+ + Menaquinone 8 + NADPH → Menaquinol 8 + NADP+ in the cytosol. NADPH Quinone Reductase (Menaquinone-8), encoded by NOEGBLFC_01545.